Organism: Escherichia coli (strain ATCC 8739 / DSM 1576 / Crooks)
Category: Metabolite Pathway / Metabolic
Propagated by homology from SMP0641380

## Description
Phospholipids are membrane components in E. coli. The major phospholipids of E. coli are phosphatidylethanolamine, phosphatidylglycerol, and cardiolipin. All phospholipids contain sn-glycerol-3-phosphate esterified with fatty acids at the sn-1 and sn-2 positions. The reaction starts from a glycerone phosphate (dihydroxyacetone phosphate) produced in glycolysis. The glycerone phosphate is transformed into an sn-glycerol 3-phosphate (glycerol 3 phosphate) by NADPH-driven glycerol-3-phosphate dehydrogenase. sn-Glycerol 3-phosphate is transformed to a 1-acyl-sn-glycerol 3-phosphate (lysophosphatidic acid). This can be achieved by an sn-glycerol-3-phosphate acyltransferase that interacts either with a long-chain acyl-CoA or with an acyl-[acp]. The 1-acyl-sn-glycerol 3-phosphate is transformed into a 1,2-diacyl-sn-glycerol 3-phosphate (phosphatidic acid) through a 1-acylglycerol-3-phosphate O-acyltransferase. This compound is then converted into a CPD-diacylglycerol through a CTP phosphatidate cytididyltransferase. CPD-diacylglycerol can be transformed either into an L-1-phosphatidylserine or an L-1-phosphatidylglycerol-phosphate through a phosphatidylserine synthase or a phosphatidylglycerophosphate synthase, respectively. The L-1-phosphatidylserine transforms into L-1-phosphatidylethanolamine through a phosphatidylserine decarboxylase. On the other hand, L-1-phosphatidylglycerol-phosphate gets transformed into an L-1-phosphatidyl-glycerol through a phosphatidylglycerophosphatase. These 2 products combine to produce a cardiolipin and an ethanolamine. The L-1 phosphatidyl-glycerol can also interact with cardiolipin synthase resulting in a glycerol and a cardiolipin.

## References
PMID 8041620, PMID 9278503, PMID 16738553, PMID 10074094, PMID 6251087, PMID 6997313, PMID 1557036, PMID 2995358, PMID 2002065, PMID 9205837, PMID 3042771, PMID 7610040, PMID 2846511, PMID 8940025, PMID 9097039, PMID 2846510, PMID 8905232

Pathway: Cardiolipin Biosynthesis CL(12:0(3-OH)/i-19:0/12:0(3-OH)/i-19:0) (SMP0669071)